Citric Acid Cycle in an organism or community that the file does not name
Subsystem of iHsaEC21 (MSBIDynamics/HMPV-Host-VBOF), a genome-scale metabolic model of an organism or community that the file does not name. It holds 13 reactions and 20 genes.
The model file names no subsystems; reactions are grouped by the subsystem or pathway that their identifiers have in BiGG, VMH, KEGG or MetaCyc, so a group may be only a fragment of its pathway.

reaction | equation | compartment | EC | gene rule | PMID
ACITL: ATP-Citrate lyase | Citrate + CoA + ATP -> Oxaloacetate + Acetyl-CoA + Phosphate + ADP | CCO-CYTOSOL | 4.1.3.6, 2.3.3.8 | ACLY or ACLY | -
MDH: malate dehydrogenase | L-Malate + NAD+ <-> H+ + NADH + Oxaloacetate | CCO-CYTOSOL | 1.1.1.37, 1.1.1.299 | MDH1 or MDH1B | -
ACONT: aconitase | Citrate <-> Isocitrate | CCO-CYTOSOL | 4.2.1.3 | IREB2 or ACO1 | -
ICDHy: isocitrate dehydrogenase (NADP) | Isocitrate + NADP+ -> 2-Oxoglutarate + CO2 + NADPH | CCO-CYTOSOL | - | IDH1 | -
FUM: fumarase | L-Malate <-> Fumarate + H2O | CCO-CYTOSOL | 4.2.1.2 | FH | -
FUMm: fumarase, mitochondrial | L-Malate <-> Fumarate + H2O | CCO-MIT-LUM | 4.2.1.2 | FH | -
SUCD1m: succinate dehydrogenase | FAD + Succinate <-> FADH2 + Fumarate | CCO-MIT-LUM | 1.3.5.1 | SDHA and SDHD and SDHC and SDHB | -
MDHm: malate dehydrogenase, mitochondrial | L-Malate + NAD+ <-> H+ + NADH + Oxaloacetate | CCO-MIT-LUM | 1.1.1.37, 1.1.1.299 | MDH2 | -
CSm: citrate synthase | H2O + Acetyl-CoA + Oxaloacetate -> Citrate + CoA + H+ | CCO-MIT-LUM | 2.3.3.16, 2.3.3.1, 2.3.3.3 | CS or CS | -
ACONTm: Aconitate hydratase | Citrate <-> Isocitrate | CCO-MIT-LUM | 4.2.1.3 | ACO2 | -
ICDHxm: Isocitrate dehydrogenase (NAD+) | Isocitrate + NAD+ -> 2-Oxoglutarate + NADH + CO2 | CCO-MIT-LUM | 1.1.1.286, 1.1.1.41 | (IDH3A and IDH3G and IDH3B) or (IDH3G and IDH3A and IDH3B) or (IDH3G and IDH3A and IDH3B) or (IDH3A and IDH3G and IDH3B) or (IDH3B and IDH3G and IDH3A) or (IDH3B and IDH3A and IDH3G) | -
SUCOAS1m: Succinate--CoA ligase (GDP-forming) | Succinate + GTP + CoA <-> Succinyl-CoA + GDP + Phosphate | CCO-MIT-LUM | 6.2.1.4 | SUCLG2 and SUCLG1 | -
SUCOASm: Succinate--CoA ligase (ADP-forming) | Succinate + CoA + ATP <-> Succinyl-CoA + ADP + Phosphate | CCO-MIT-LUM | 6.2.1.5 | SUCLG1 and SUCLA2 | -

Genes: ACLY, IREB2, ACO1, ACO2, CS, FH, IDH3A, IDH3G, IDH3B, IDH1, MDH1, MDH1B, MDH2, SDHA, SDHD, SDHC, SDHB, SUCLG2, SUCLG1, SUCLA2